SRR9274844.asm1 (Gibbons-Lab/2021_microbiome_course_data): Fatty Acid Metabolism
Organism: an organism or community that the file does not name
142 reactions and 24 genes.
The model file names no subsystems; reactions are grouped by the subsystem or pathway that their identifiers have in BiGG, VMH, KEGG or MetaCyc, so a group may be only a fragment of its pathway.

1. 3R 3 Hydroxypentanoyl CoA reductase (3HPTNCOAR)
   3-Hydroxypentoyl-CoA + Nicotinamide adenine dinucleotide phosphate -> 3 Oxopentanoyl CoA + H+ + Nicotinamide adenine dinucleotide phosphate - reduced  (cytosol)
   Genes: k141_473_94

2. 3 Oxopentanoyl CoA thiolase (KAT33)
   3 Oxopentanoyl CoA + Coenzyme A -> Acetyl-CoA + Propanoyl-CoA  (cytosol)
   Genes: k141_473_93

3. Fatty acid synthase  n C80   lumped reaction (FAS80_L), EC 2.3.1.85
   Acetyl-CoA + 8 H+ + 3 Malonyl CoA + 6 Nicotinamide adenine dinucleotide phosphate - reduced -> 3 CO2 + 4 Coenzyme A + 2 H2O + 6 Nicotinamide adenine dinucleotide phosphate + Octanoate (n-C8:0)  (cytosol)
   Genes: k141_1334_3 and k141_1862_4

4. Fatty acid synthase  n C100 (FAS100), EC 2.3.1.85
   3 H+ + Malonyl CoA + 2 Nicotinamide adenine dinucleotide phosphate - reduced + Octanoate (n-C8:0) -> CO2 + Coenzyme A + Decanoate (n-C10:0) + H2O + 2 Nicotinamide adenine dinucleotide phosphate  (cytosol)
   Genes: k141_1334_3 and k141_1862_4

5. Fatty acid synthase  n C120 (FAS120), EC 2.3.1.85
   Decanoate (n-C10:0) + 3 H+ + Malonyl CoA + 2 Nicotinamide adenine dinucleotide phosphate - reduced -> CO2 + Coenzyme A + Dodecanoate (n-C12:0) + H2O + 2 Nicotinamide adenine dinucleotide phosphate  (cytosol)
   Genes: k141_1334_3 and k141_1862_4

6. Fatty acid synthase  n C140 (FAS140), EC 2.3.1.85
   Dodecanoate (n-C12:0) + 3 H+ + Malonyl CoA + 2 Nicotinamide adenine dinucleotide phosphate - reduced -> CO2 + Coenzyme A + H2O + 2 Nicotinamide adenine dinucleotide phosphate + Tetradecanoate (n-C14:0)  (cytosol)
   Genes: k141_455_55 or (k141_1334_3 and k141_1862_4)

7. Fatty acid oxidation (tetradecanoate) (FAO1)
   ATP + 7 Coenzyme A + 6 Flavin adenine dinucleotide oxidized + 6 H2O + 6 Nicotinamide adenine dinucleotide + Tetradecanoate (n-C14:0) -> 7 Acetyl-CoA + AMP + 6 Flavin adenine dinucleotide reduced + 6 H+ + 6 Nicotinamide adenine dinucleotide - reduced + Diphosphate  (cytosol)
   Genes: k141_1732_21 and k141_1792_1 and k141_58_1 and k141_604_1

8. Fatty acid synthase  n C160 (FAS160), EC 2.3.1.85
   3 H+ + Malonyl CoA + 2 Nicotinamide adenine dinucleotide phosphate - reduced + Tetradecanoate (n-C14:0) -> CO2 + Coenzyme A + H2O + Hexadecanoate (n-C16:0) + 2 Nicotinamide adenine dinucleotide phosphate  (cytosol)
   Genes: k141_1334_3 and k141_1862_4

9. Fatty acid oxidation (n-C16:0) (FAO2)
   ATP + 8 Coenzyme A + 7 Flavin adenine dinucleotide oxidized + 7 H2O + Hexadecanoate (n-C16:0) + 7 Nicotinamide adenine dinucleotide -> 8 Acetyl-CoA + AMP + 7 Flavin adenine dinucleotide reduced + 7 H+ + 7 Nicotinamide adenine dinucleotide - reduced + Diphosphate  (cytosol)
   Genes: k141_1732_21 and k141_1792_1 and k141_58_1 and k141_604_1

10. Fatty acid synthase  n C180 (FAS180), EC 2.3.1.85
   3 H+ + Hexadecanoate (n-C16:0) + Malonyl CoA + 2 Nicotinamide adenine dinucleotide phosphate - reduced -> CO2 + Coenzyme A + H2O + 2 Nicotinamide adenine dinucleotide phosphate + Octadecanoate (n-C18:0)  (cytosol)
   Genes: k141_1334_3 and k141_1862_4

11. Fatty acid oxidation (octadecanoate) (FAO3)
   ATP + 9 Coenzyme A + 8 Flavin adenine dinucleotide oxidized + 8 H2O + 8 Nicotinamide adenine dinucleotide + Octadecanoate (n-C18:0) -> 9 Acetyl-CoA + AMP + 8 Flavin adenine dinucleotide reduced + 8 H+ + 8 Nicotinamide adenine dinucleotide - reduced + Diphosphate  (cytosol)
   Genes: k141_1732_21 and k141_1792_1 and k141_58_1 and k141_604_1

12. Fatty acid synthase  n C181 (FAS181)
   4 H+ + Hexadecanoate (n-C16:0) + Malonyl CoA + 3 Nicotinamide adenine dinucleotide phosphate - reduced + O2 -> CO2 + Coenzyme A + 3 H2O + 3 Nicotinamide adenine dinucleotide phosphate + Octadecenoate (n-C18:1)  (cytosol)
   Genes: k141_1334_3 and k141_1862_4

13. FAO10
   ATP + 9 Coenzyme A + 7 Flavin adenine dinucleotide oxidized + 8 H2O + 8 Nicotinamide adenine dinucleotide + Octadecenoate (n-C18:1) -> 9 Acetyl-CoA + AMP + 7 Flavin adenine dinucleotide reduced + 8 H+ + 8 Nicotinamide adenine dinucleotide - reduced + Diphosphate  (cytosol)
   Genes: k141_1732_21 and k141_1792_1 and k141_58_1 and k141_604_1

14. Fatty acid synthase  n C161 (FAS161)
   4 H+ + Malonyl CoA + 3 Nicotinamide adenine dinucleotide phosphate - reduced + O2 + Tetradecanoate (n-C14:0) -> CO2 + Coenzyme A + 3 H2O + Hexadecenoate (n-C16:1) + 3 Nicotinamide adenine dinucleotide phosphate  (cytosol)
   Genes: k141_1334_3 and k141_1862_4

15. FAO11
   ATP + 8 Coenzyme A + 6 Flavin adenine dinucleotide oxidized + 7 H2O + Hexadecenoate (n-C16:1) + 7 Nicotinamide adenine dinucleotide -> 8 Acetyl-CoA + AMP + 6 Flavin adenine dinucleotide reduced + 7 H+ + 7 Nicotinamide adenine dinucleotide - reduced + Diphosphate  (cytosol)
   Genes: k141_1732_21 and k141_1792_1 and k141_58_1 and k141_604_1

16. Long-Chain-Fatty-Acid Coenzyme A Ligase (HMR_0188)
   ATP + Coenzyme A + Dodecanoate (n-C12:0) -> AMP + Dodecanoyl-CoA (n-C12:0CoA) + Diphosphate  (cytosol)
   Genes: k141_1234_1 or k141_1353_70 or k141_1696_15 or k141_181_7 or k141_1849_40 or k141_70_1

17. Acyl CoA dehydrogenase  acyl CoA dehydrogenase  oleicyl CoA   C181d9 (ACOAD26f)
   Flavin adenine dinucleotide oxidized + Octadecenoyl-CoA (n-C18:1CoA) <-> Flavin adenine dinucleotide reduced + Trans cis octadeca 2 9 dienoyl CoA  (cytosol)
   Genes: k141_173_20

18. 3 hydroxyacyl CoA dehydratase  3 hydroxy  9Z  octadecenyl CoA (ECOAH29)
   S 3 hydroxy 9Z octadecenyl CoA <-> H2O + Trans cis octadeca 2 9 dienoyl CoA  (cytosol)
   Genes: k141_1653_75 or k141_473_94

19. 3 hydroxyacyl CoA dehydratase  3 hydroxy  11Z  octadecenyl CoA (ECOAH25)
   3 hydroxy 11Z octadecenyl CoA <-> H2O + Trans cis octadeca 2 11 dienoyl CoA  (cytosol)
   Genes: k141_1653_75 or k141_473_94

20. Acyl CoA dehydrogenase  vaccenyl CoA (ACOAD22f)
   Flavin adenine dinucleotide oxidized + Vaccenyl coenzyme A <-> Flavin adenine dinucleotide reduced + Trans cis octadeca 2 11 dienoyl CoA  (cytosol)
   Genes: k141_173_20

21. 3 hydroxyacyl CoA dehydratase  3 hydroxy  9Z  hexadecenyl CoA (ECOAH26)
   S 3 hydroxy 9Z hexadecenyl CoA <-> H2O + (E)-hexadec-2-enoyl-CoA  (cytosol)
   Genes: k141_1653_75 or k141_473_94

22. Acyl CoA dehydrogenase  cis hexadec 9 enoyl CoA (ACOAD23f)
   Flavin adenine dinucleotide oxidized + Hexadecenoyl-CoA (n-C16:1CoA) <-> Flavin adenine dinucleotide reduced + (E)-hexadec-2-enoyl-CoA  (cytosol)
   Genes: k141_173_20

23. 3 hydroxyacyl CoA dehydratase  3 hydroxy  7Z  tetradecenyl CoA (ECOAH27)
   S 3 hydroxy 7Z tetradecenyl CoA <-> H2O + Trans cis tetradeca 2 7 dienoyl CoA  (cytosol)
   Genes: k141_1653_75 or k141_473_94

24. Acyl CoA dehydrogenase  cis tetradec 7 enoyl CoA (ACOAD24f)
   Flavin adenine dinucleotide oxidized + Tetradecenoyl-CoA (n-C14:1CoA) <-> Flavin adenine dinucleotide reduced + Trans cis tetradeca 2 7 dienoyl CoA  (cytosol)
   Genes: k141_173_20

25. 3 hydroxyacyl CoA dehydratase  3 hydroxy  5Z  dodedecenyl CoA (ECOAH28)
   S 3 hydroxy 5Z dodedecenyl CoA <-> Trans cis dodedeca 2 5 dienoyl CoA + H2O  (cytosol)
   Genes: k141_1653_75 or k141_473_94

26. Acyl CoA dehydrogenase  cis dodedec 5 enoyl CoA  C121d5 (ACOAD25f)
   Cis dodedec 5 enoyl CoA + Flavin adenine dinucleotide oxidized + H+ <-> Trans cis dodedeca 2 5 dienoyl CoA + Flavin adenine dinucleotide reduced  (cytosol)
   Genes: k141_173_20

27. 3 hydroxyacyl CoA dehydratase  3 hydroxy  7Z  hexadecenyl CoA (ECOAH30)
   S 3 hydroxy 7Z hexadecenyl CoA <-> H2O + Trans cis hexadeca 2 7 dienoyl CoA  (cytosol)
   Genes: k141_1653_75 or k141_473_94

28. Acyl CoA dehydrogenase  cis hexadec 7 enoyl CoA (ACOAD27f)
   Flavin adenine dinucleotide oxidized + Cis hexadec 7 enoyl CoA <-> Flavin adenine dinucleotide reduced + Trans cis hexadeca 2 7 dienoyl CoA  (cytosol)
   Genes: k141_173_20

29. 3 hydroxyacyl CoA dehydratase  3 hydroxy  5Z  tetradecenyl CoA (ECOAH31)
   3-hydroxy-(5Z)-dodecenoyl-CoA <-> H2O + Trans cis tetradeca 2 5 dienoyl CoA  (cytosol)
   Genes: k141_1653_75 or k141_473_94

30. Acyl CoA dehydrogenase  cis tetradec 5 enoyl CoA (ACOAD28f)
   Flavin adenine dinucleotide oxidized + Cis tetradec 5 enoyl CoATetradecenoyl CoA n C141d5CoA <-> Flavin adenine dinucleotide reduced + Trans cis tetradeca 2 5 dienoyl CoA  (cytosol)
   Genes: k141_173_20

31. 3 hydroxyacyl CoA dehydratase  3 hydroxy  6Z  octadecenyl CoA (ECOAH32)
   S 3 hydroxy 6Z octadecenyl CoA <-> H2O + Trans cis octadeca 2 6 dienoyl CoA  (cytosol)
   Genes: k141_1653_75 or k141_473_94

32. Acyl CoA dehydrogenase  petroselenyl CoA (ACOAD29f)
   Flavin adenine dinucleotide oxidized + Petroselenic coenzyme A + 2 H+ <-> Flavin adenine dinucleotide reduced + Trans cis octadeca 2 6 dienoyl CoA  (cytosol)
   Genes: k141_173_20

33. 3 hydroxyacyl CoA dehydratase  3 hydroxy  4Z  hexadecenyl CoA (ECOAH33)
   S 3 hydroxy 4Z hexadecenyl CoA <-> H2O + Trans cis hexadeca 2 4 dienoyl CoA  (cytosol)
   Genes: k141_1653_75 or k141_473_94

34. Acyl CoA dehydrogenase  cis hexadec 4 enoyl CoA (ACOAD30f)
   Flavin adenine dinucleotide oxidized + Cis hexadec 4 enoyl CoA + H+ <-> Flavin adenine dinucleotide reduced + Trans cis hexadeca 2 4 dienoyl CoA  (cytosol)
   Genes: k141_173_20

35. 3 hydroxyacyl CoA dehydratase  3 hydroxy  9Z 12Z  octadec dienyl CoA (ECOAH34)
   S 3 hydroxy 9Z 12Z octadecedienyl CoA <-> H2O + Trans cis cis octadeca 2 9 12 trienoyl CoA  (cytosol)
   Genes: k141_1653_75 or k141_473_94

36. Acyl CoA dehydrogenase  linoleic coenzyme A (ACOAD31f)
   Flavin adenine dinucleotide oxidized + Linoleic coenzyme A <-> Flavin adenine dinucleotide reduced + Trans cis cis octadeca 2 9 12 trienoyl CoA + 2 H+  (cytosol)
   Genes: k141_173_20

37. 3 hydroxyacyl CoA dehydratase  3 hydroxy  7Z 10Z  hexadec dienyl CoA (ECOAH35)
   3-hydroxy-(7Z,10Z)-hexadecadienoyl-CoA <-> H2O + Trans cis cis hexadeca 2 7 10 trienoyl CoA  (cytosol)
   Genes: k141_1653_75 or k141_473_94

38. Acyl CoA dehydrogenase  cis cis hexadec 7 10 dienoyl CoA (ACOAD32f)
   Flavin adenine dinucleotide oxidized + Cis cis hexadec 7 10 dienoyl CoA <-> Flavin adenine dinucleotide reduced + Trans cis cis hexadeca 2 7 10 trienoyl CoA  (cytosol)
   Genes: k141_173_20

39. 3 hydroxyacyl CoA dehydratase  3 hydroxy  5Z 8Z  tetradec dienyl CoA (ECOAH36)
   S 3 hydroxy 5Z 8Z tetradecedienyl CoA <-> H2O + Trans cis cis tetradec 2 5 8 trienoyl CoA  (cytosol)
   Genes: k141_1653_75 or k141_473_94

40. Acyl CoA dehydrogenase  cis cis tetradec 5 8 dienoyl CoA (ACOAD33f)
   Flavin adenine dinucleotide oxidized + Cis cis tetradec 5 8 dienoyl CoA <-> Flavin adenine dinucleotide reduced + Trans cis cis tetradec 2 5 8 trienoyl CoA  (cytosol)
   Genes: k141_173_20

41. 3 hydroxyacyl CoA dehydratase  3 hydroxy  6Z  dodedecenyl CoA (ECOAH37)
   S 3 hydroxy 6Z dodedecenyl CoA <-> Trans cis dodedec 2 6 dienoyl CoA + H2O  (cytosol)
   Genes: k141_1653_75 or k141_473_94

42. 3 hydroxyacyl CoA dehydratase  3 hydroxy  4Z  decenyl CoA (ECOAH38)
   3 Hydroxy 4Z decenoyl CoA <-> 2 trans 4 cis decadienoyl CoA + H2O  (cytosol)
   Genes: k141_1653_75 or k141_473_94

43. 2 4 dienoyl CoA reductase (24DECOAR)
   2 trans 4 cis decadienoyl CoA + H+ + Nicotinamide adenine dinucleotide phosphate - reduced -> Trans-Dec-2-enoyl-CoA + Nicotinamide adenine dinucleotide phosphate  (cytosol)
   Genes: k141_302_8

44. Acyl CoA dehydrogenase  4 cis decenoyl CoA (ACOAD34f)
   4 cis decenoyl CoA + Flavin adenine dinucleotide oxidized + 2 H+ <-> 2 trans 4 cis decadienoyl CoA + Flavin adenine dinucleotide reduced  (cytosol)
   Genes: k141_173_20

45. Fatty acid  CoA ligase  tetradecenoate (FACOAL141), EC 6.2.1.3
   ATP + Coenzyme A + Tetradecenoate (n-C14:1) -> AMP + Diphosphate + Tetradecenoyl-CoA (n-C14:1CoA)  (cytosol)
   Genes: k141_1156_27 or k141_1234_1 or k141_1353_70 or k141_1696_15 or k141_181_7 or k141_1849_40 or k141_70_1

46. Fatty acid CoA ligase  octadecenoate transport via vectoral Co A coupling (FACOAL181d11tpp)
   ATP [cytosol] + Coenzyme A [cytosol] + H+ [periplasm] + Vaccenic acid [periplasm] -> AMP [cytosol] + H+ [cytosol] + Diphosphate [cytosol] + Vaccenyl coenzyme A [cytosol]
   Genes: k141_1696_15 or k141_960_7

47. Palmitoyl Coenzyme A Hydrolase (HMR_0260)
   H2O + Vaccenyl coenzyme A -> Coenzyme A + H+ + Vaccenic acid  (cytosol)
   Genes: k141_517_9

48. Fatty acid CoA ligase  petroselenic acid transport via vectoral Co A coupling (FACOAL181d6t2pp)
   ATP [cytosol] + Coenzyme A [cytosol] + H+ [periplasm] + Petroselaidic acid [periplasm] -> AMP [cytosol] + H+ [cytosol] + Diphosphate [cytosol] + Petroselenic coenzyme A [cytosol]
   Genes: k141_1696_15 or k141_960_7

49. Fatty acid CoA ligase  linoleic acid transport via vectoral Co A coupling (FACOAL182t2pp)
   ATP [cytosol] + Coenzyme A [cytosol] + H+ [periplasm] + Linoleic acid (all cis C18:2) n-6 [periplasm] -> AMP [cytosol] + H+ [cytosol] + Linoleic coenzyme A [cytosol] + Diphosphate [cytosol]
   Genes: k141_1696_15 or k141_960_7

50. Linoleoyl-CoA hydrolase (18:2(9Z,12Z)) (FACOAE1829Z12Z), EC 3.1.2.2
   H2O + Linoleic coenzyme A -> Coenzyme A + H+ + Linoleic acid (all cis C18:2) n-6  (cytosol)
   Genes: k141_517_9

51. Fatty acid  CoA ligase  hexanoate (FACOAL60i)
   ATP + Coenzyme A + Hexanoate (n-C6:0) -> AMP + Hexanoyl-CoA (n-C6:0CoA) + Diphosphate  (cytosol)
   Genes: k141_1696_15

52. Fatty acid  CoA ligase  heptanoate transport via vectoral Co A coupling (FACOAL70t2pp)
   ATP [cytosol] + Coenzyme A [cytosol] + H+ [periplasm] + Heptanoate [periplasm] -> AMP [cytosol] + H+ [cytosol] + Heptanoyl-COA [cytosol] + Diphosphate [cytosol]
   Genes: k141_1696_15 or k141_960_7

53. Acyl CoA dehydrogenase  heptanoyl CoA (ACOAD10f)
   Flavin adenine dinucleotide oxidized + Heptanoyl-COA + 2 H+ <-> Flavin adenine dinucleotide reduced + Hep 2 enoyl CoA  (cytosol)
   Genes: k141_173_20

54. 3 hydroxyacyl CoA dehydratase  3 hydroxyheptanoyl CoA (ECOAH14)
   H2O + Hep 2 enoyl CoA <-> 3 Hydroxyheptanoyl CoA  (cytosol)
   Genes: k141_1653_75 or k141_473_94

55. 3 hydroxyacyl CoA dehydrogenase   3 oxoheptaryl CoA (HACD10i)
   3 Hydroxyheptanoyl CoA + Nicotinamide adenine dinucleotide -> 3 oxoheptanoyl CoA + H+ + Nicotinamide adenine dinucleotide - reduced  (cytosol)
   Genes: k141_473_94

56. Acetyl CoA C acyltransferase  3 oxoheptaryl CoA (KAT10)
   3 oxoheptanoyl CoA + Coenzyme A -> Acetyl-CoA + Pentanoyl-CoA  (cytosol)
   Genes: k141_248_34 or k141_473_93

57. Fatty acid CoA thioesterase  pentanoate (FACOAE50)
   H2O + Pentanoyl-CoA -> Coenzyme A + H+ + Pentanoate  (cytosol)
   Genes: k141_517_9

58. Fatty acid  CoA ligase  pentanoate (FACOAL50i)
   ATP + Coenzyme A + Pentanoate -> AMP + Diphosphate + Pentanoyl-CoA  (cytosol)
   Genes: k141_1696_15

59. Fatty acid CoA thioesterase  heptanoate (FACOAE70)
   H2O + Heptanoyl-COA -> Coenzyme A + H+ + Heptanoate  (cytosol)
   Genes: k141_517_9

60. Acyl-CoA synthetase (7:0) (FACOAL_70_c)
   ATP + Coenzyme A + Heptanoate -> AMP + Heptanoyl-COA + Diphosphate  (cytosol)
   Genes: k141_1696_15 or k141_1849_40

61. Fatty acid  CoA ligase  nonanoic acid transport via vectoral Co A coupling (FACOAL90t2pp)
   ATP [cytosol] + Coenzyme A [cytosol] + H+ [periplasm] + Nonanoate [periplasm] -> AMP [cytosol] + H+ [cytosol] + Nonanoyl CoA [cytosol] + Diphosphate [cytosol]
   Genes: k141_1696_15 or k141_960_7

62. Acyl CoA dehydrogenase  nonanoyl CoA (ACOAD11f)
   Flavin adenine dinucleotide oxidized + Nonanoyl CoA <-> Flavin adenine dinucleotide reduced + Nona 2 enoyl CoA + 2 H+  (cytosol)
   Genes: k141_173_20

63. 3 hydroxyacyl CoA dehydratase  3 hydroxynonanoyl CoA (ECOAH15)
   H2O + Nona 2 enoyl CoA <-> 3 Hydroxynonanoyl CoA  (cytosol)
   Genes: k141_1653_75 or k141_473_94

64. 3 hydroxyacyl CoA dehydrogenase  3 oxononaryl CoA (HACD11i)
   3 Hydroxynonanoyl CoA + Nicotinamide adenine dinucleotide -> 3 Oxononanoyl CoA + H+ + Nicotinamide adenine dinucleotide - reduced  (cytosol)
   Genes: k141_473_94

65. Acetyl CoA C acyltransferase  3 oxononaryl CoA (KAT11)
   3 Oxononanoyl CoA + Coenzyme A -> Acetyl-CoA + Heptanoyl-COA  (cytosol)
   Genes: k141_248_34 or k141_473_93

66. Fatty acid CoA thioesterase  nonanoate (FACOAE90)
   H2O + Nonanoyl CoA -> Coenzyme A + H+ + Nonanoate  (cytosol)
   Genes: k141_517_9

67. Fatty acid  CoA ligase  nonanoic acid (FACOAL90i)
   ATP + Coenzyme A + Nonanoate -> AMP + Nonanoyl CoA + Diphosphate  (cytosol)
   Genes: k141_1696_15

68. Fatty acid  CoA ligase  Phenyl decanoate transport via vectoral Co A coupling (FACOALP100t2pp)
   ATP [cytosol] + Coenzyme A [cytosol] + H+ [periplasm] + 10 Phenyldecanoic acid [periplasm] -> AMP [cytosol] + H+ [cytosol] + Phenyl Decanoyl CoA Phe C100CoA [cytosol] + Diphosphate [cytosol]
   Genes: k141_1696_15 or k141_960_7

69. Acyl CoA dehydrogenase  Phenyldecanoyl CoA (ACOAD12f)
   Flavin adenine dinucleotide oxidized + Phenyl Decanoyl CoA Phe C100CoA + 2 H+ <-> Flavin adenine dinucleotide reduced + Phenyl deca 2 enoyl CoA  (cytosol)
   Genes: k141_173_20

70. 3 hydroxyacyl CoA dehydratase  3 hydroxyphenyldecanoyl CoA (ECOAH16)
   H2O + Phenyl deca 2 enoyl CoA <-> 3 Hydroxyphenyldecanoyl CoA  (cytosol)
   Genes: k141_1653_75 or k141_473_94

71. 3 hydroxyacyl CoA dehydrogenase  3 oxophenydecanoyl CoA (HACD12i)
   3 Hydroxyphenyldecanoyl CoA + Nicotinamide adenine dinucleotide -> 3 Oxophenyldecanoyl CoA + H+ + Nicotinamide adenine dinucleotide - reduced  (cytosol)
   Genes: k141_473_94

72. Acetyl CoA C acyltransferase  3 oxophenyldecanoyl CoA (KAT12)
   3 Oxophenyldecanoyl CoA + Coenzyme A -> Acetyl-CoA + Phenyl Octanoyl CoA Phe C80CoA  (cytosol)
   Genes: k141_473_93

73. Acyl CoA dehydrogenase  Phenyloctanoyl CoA (ACOAD14f)
   Flavin adenine dinucleotide oxidized + Phenyl Octanoyl CoA Phe C80CoA + 2 H+ <-> Flavin adenine dinucleotide reduced + Phenyl octa 2 enoyl CoA  (cytosol)
   Genes: k141_173_20

74. 3 hydroxyacyl CoA dehydratase  3 hydroxyphenyloctanoyl CoA (ECOAH18)
   H2O + Phenyl octa 2 enoyl CoA <-> 3 Hydroxyphenyloctanoyl CoA  (cytosol)
   Genes: k141_1653_75 or k141_473_94

75. 3 hydroxyacyl CoA dehydrogenase  3 oxophenyoctanoyl CoA (HACD14i)
   3 Hydroxyphenyloctanoyl CoA + Nicotinamide adenine dinucleotide -> 3 Oxophenyloctanoyl CoA + H+ + Nicotinamide adenine dinucleotide - reduced  (cytosol)
   Genes: k141_473_94

76. Acetyl CoA C acyltransferase  3 oxophenyloctanoyl CoA (KAT14)
   3 Oxophenyloctanoyl CoA + Coenzyme A -> Acetyl-CoA + Phenyl Hexanoyl CoA Phe C160CoA  (cytosol)
   Genes: k141_473_93

77. Acyl CoA dehydrogenase  Phenylhexanoyl CoA (ACOAD16f)
   Flavin adenine dinucleotide oxidized + Phenyl Hexanoyl CoA Phe C160CoA + 2 H+ <-> Flavin adenine dinucleotide reduced + Phenyl hexa 2 enoyl CoA  (cytosol)
   Genes: k141_173_20

78. 3 hydroxyacyl CoA dehydratase  3 hydroxyphenylhexanoyl CoA (ECOAH20)
   H2O + Phenyl hexa 2 enoyl CoA <-> 3 Hydroxyphenylhexanoyl CoA  (cytosol)
   Genes: k141_1653_75 or k141_473_94

79. 3 hydroxyacyl CoA dehydrogenase  3 oxophenyhexanoyl CoA (HACD16i)
   3 Hydroxyphenylhexanoyl CoA + Nicotinamide adenine dinucleotide -> 3 Oxophenylhexanoyl CoA + H+ + Nicotinamide adenine dinucleotide - reduced  (cytosol)
   Genes: k141_473_94

80. Acetyl CoA C acyltransferase  3 oxophenylhexanoyl CoA (KAT16)
   3 Oxophenylhexanoyl CoA + Coenzyme A -> Acetyl-CoA + 4 Phenyl butyryl CoA Phe C4CoA  (cytosol)
   Genes: k141_473_93

81. Acyl CoA dehydrogenase  Phenylbutyryl CoA (ACOAD18f)
   Flavin adenine dinucleotide oxidized + 4 Phenyl butyryl CoA Phe C4CoA + 2 H+ <-> Flavin adenine dinucleotide reduced + 4 Phenyl but 2 enoyl CoA  (cytosol)
   Genes: k141_173_20

82. 3 hydroxyacyl CoA dehydratase  3 hydroxyphenylbutyryl CoA (ECOAH22)
   H2O + 4 Phenyl but 2 enoyl CoA <-> 3 Hydroxyphenylbutanoyl CoA  (cytosol)
   Genes: k141_1653_75 or k141_473_94

83. 3 hydroxyacyl CoA dehydrogenase  3 oxophenybutyryl CoA (HACD18i)
   3 Hydroxyphenylbutanoyl CoA + Nicotinamide adenine dinucleotide -> 3 Oxophenylbutanoyl CoA + H+ + Nicotinamide adenine dinucleotide - reduced  (cytosol)
   Genes: k141_473_94

84. Acetyl CoA C acyltransferase  3 oxophenylbutyryl CoA (KAT18)
   3 Oxophenylbutanoyl CoA + Coenzyme A -> Acetyl-CoA + Phenylacetyl-CoA  (cytosol)
   Genes: k141_473_93

85. Fatty acid  CoA ligase  Phenyl pentanoate transport via vectoral Co A coupling (FACOALP50t2pp)
   ATP [cytosol] + Coenzyme A [cytosol] + H+ [periplasm] + 5 phenylvaleric acid [periplasm] -> AMP [cytosol] + H+ [cytosol] + Diphosphate [cytosol] + Phenyl Pentanoyl CoA Phe C50CoA [cytosol]
   Genes: k141_1696_15 or k141_960_7

86. Acyl CoA dehydrogenase  Phenylpentanoyl CoA (ACOAD17f)
   Flavin adenine dinucleotide oxidized + Phenyl Pentanoyl CoA Phe C50CoA + 2 H+ <-> Flavin adenine dinucleotide reduced + Phenyl pent 2 enoyl CoA  (cytosol)
   Genes: k141_173_20

87. 3 hydroxyacyl CoA dehydratase  3 hydroxyphenylpentanoyl CoA (ECOAH21)
   H2O + Phenyl pent 2 enoyl CoA <-> 3 Hydroxyphenylpentanoyl CoA  (cytosol)
   Genes: k141_1653_75 or k141_473_94

88. 3 hydroxyacyl CoA dehydrogenase  3 oxophenypentanoyl CoA (HACD17i)
   3 Hydroxyphenylpentanoyl CoA + Nicotinamide adenine dinucleotide -> 3 Oxophenylpentanoyl CoA + H+ + Nicotinamide adenine dinucleotide - reduced  (cytosol)
   Genes: k141_473_94

89. Acetyl CoA C acyltransferase  3 oxophenylpentaoyl CoA (KAT17)
   3 Oxophenylpentanoyl CoA + Coenzyme A -> Acetyl-CoA + 3 Phenyl propionyl CoA Phe C30 CoA  (cytosol)
   Genes: k141_473_93

90. Acyl CoA dehydrogenase  Phenylpropionyl CoA (ACOAD19f)
   Flavin adenine dinucleotide oxidized + 3 Phenyl propionyl CoA Phe C30 CoA + 2 H+ <-> Cinnamoyl CoA + Flavin adenine dinucleotide reduced  (cytosol)
   Genes: k141_173_20

91. Cinnamoyl CoA Hydrolase (CINNMCOAH)
   Cinnamoyl CoA + H2O -> Trans-Cinnamate + Coenzyme A + H+  (cytosol)

92. Fatty acid  CoA ligase  Phenyl hexanoate transport via vectoral Co A coupling (FACOALP60t2pp)
   ATP [cytosol] + Coenzyme A [cytosol] + H+ [periplasm] + 6 Phenylhexanoic acid [periplasm] -> AMP [cytosol] + H+ [cytosol] + Phenyl Hexanoyl CoA Phe C160CoA [cytosol] + Diphosphate [cytosol]
   Genes: k141_1696_15 or k141_960_7

93. Fatty acid  CoA ligase  Phenyl heptanoate transport via vectoral Co A coupling (FACOALP70t2pp)
   ATP [cytosol] + Coenzyme A [cytosol] + H+ [periplasm] + 7 Phenylheptanoic acid [periplasm] -> AMP [cytosol] + H+ [cytosol] + Phenyl Heptanoyl CoA Phe C70CoA [cytosol] + Diphosphate [cytosol]
   Genes: k141_1696_15 or k141_960_7

94. Acyl CoA dehydrogenase  Phenylheptanoyl CoA (ACOAD15f)
   Flavin adenine dinucleotide oxidized + Phenyl Heptanoyl CoA Phe C70CoA + 2 H+ <-> Flavin adenine dinucleotide reduced + Phenyl hepta 2 enoyl CoA  (cytosol)
   Genes: k141_173_20

95. 3 hydroxyacyl CoA dehydratase  3 hydroxyphenylheptanoyl CoA (ECOAH19)
   H2O + Phenyl hepta 2 enoyl CoA <-> 3 Hydroxyphenylheptanoyl CoA  (cytosol)
   Genes: k141_1653_75 or k141_473_94

96. 3 hydroxyacyl CoA dehydrogenase  3 oxophenyheptanoyl CoA (HACD15i)
   3 Hydroxyphenylheptanoyl CoA + Nicotinamide adenine dinucleotide -> 3 Oxophenylheptanoyl CoA + H+ + Nicotinamide adenine dinucleotide - reduced  (cytosol)
   Genes: k141_473_94

97. Acetyl CoA C acyltransferase  3 oxophenylheptanoyl CoA (KAT15)
   3 Oxophenylheptanoyl CoA + Coenzyme A -> Acetyl-CoA + Phenyl Pentanoyl CoA Phe C50CoA  (cytosol)
   Genes: k141_473_93

98. Fatty acid  CoA ligase  Phenyl octanoate transport via vectoral Co A coupling (FACOALP80t2pp)
   ATP [cytosol] + Coenzyme A [cytosol] + H+ [periplasm] + 8 Phenyloctanoic acid [periplasm] -> AMP [cytosol] + H+ [cytosol] + Phenyl Octanoyl CoA Phe C80CoA [cytosol] + Diphosphate [cytosol]
   Genes: k141_1696_15 or k141_960_7

99. Fatty acid  CoA ligase  Phenyl nonanoate transport via vectoral Co A coupling (FACOALP90t2pp)
   ATP [cytosol] + Coenzyme A [cytosol] + H+ [periplasm] + 9 Phenylnonanoic acid [periplasm] -> AMP [cytosol] + H+ [cytosol] + Phenyl nonanoyl CoA Phe C90CoA [cytosol] + Diphosphate [cytosol]
   Genes: k141_1696_15 or k141_960_7

100. Acyl CoA dehydrogenase  Phenylnonanoyl CoA (ACOAD13f)
   Flavin adenine dinucleotide oxidized + Phenyl nonanoyl CoA Phe C90CoA + 2 H+ <-> Flavin adenine dinucleotide reduced + Phenyl nona 2 enoyl CoA  (cytosol)
   Genes: k141_173_20

101. 3 hydroxyacyl CoA dehydratase  3 hydroxyphenylnonanoyl CoA (ECOAH17)
   H2O + Phenyl nona 2 enoyl CoA <-> 3 Hydroxyphenylnonanoyl CoA  (cytosol)
   Genes: k141_1653_75 or k141_473_94

102. 3 hydroxyacyl CoA dehydrogenase  3 oxophenynonanoyl CoA (HACD13i)
   3 Hydroxyphenylnonanoyl CoA + Nicotinamide adenine dinucleotide -> 3 Oxophenylnonanoyl CoA + H+ + Nicotinamide adenine dinucleotide - reduced  (cytosol)
   Genes: k141_473_94

103. Acetyl CoA C acyltransferase  3 oxophenylnonanoyl CoA (KAT13)
   3 Oxophenylnonanoyl CoA + Coenzyme A -> Acetyl-CoA + Phenyl Heptanoyl CoA Phe C70CoA  (cytosol)
   Genes: k141_473_93

104. Fatty acid  CoA ligase  6 acetylthiohexanoate transport via vectoral Co A coupling (FACOALT60t2pp)
   6 acetylthiohexanoic acid [periplasm] + ATP [cytosol] + Coenzyme A [cytosol] + H+ [periplasm] -> 6 Acetylthiohexanoyl CoA [cytosol] + AMP [cytosol] + H+ [cytosol] + Diphosphate [cytosol]
   Genes: k141_1696_15 or k141_960_7

105. Acyl CoA dehydrogenase  6 acetylthiohexanoyl CoA (ACOAD20f)
   6 Acetylthiohexanoyl CoA + Flavin adenine dinucleotide oxidized + 2 H+ <-> 6 acetylthiohex 2 enoyl CoA + Flavin adenine dinucleotide reduced  (cytosol)
   Genes: k141_173_20

106. 3 hydroxyacyl CoA dehydratase  3 hydroxy 6 acetylthiohexanoyl CoA (ECOAH23)
   6 acetylthiohex 2 enoyl CoA + H2O <-> 3 Hydroxy 6 acetylthiohexanoyl CoA  (cytosol)
   Genes: k141_1653_75 or k141_473_94

107. 3 hydroxyacyl CoA dehydrogenase  3 oxo 6acetylthiohexanoyl CoA (HACD19i)
   3 Hydroxy 6 acetylthiohexanoyl CoA + Nicotinamide adenine dinucleotide -> 3 Oxo 6 acetylthiohexanoyl CoA + H+ + Nicotinamide adenine dinucleotide - reduced  (cytosol)
   Genes: k141_473_94

108. Acetyl CoA C acyltransferase  3 oxo 6 acetylthiohexanoyl CoA (KAT19)
   3 Oxo 6 acetylthiohexanoyl CoA + Coenzyme A -> 4 Acetylthiobutanoyl CoA + Acetyl-CoA  (cytosol)
   Genes: k141_248_34 or k141_473_93

109. Acyl CoA dehydrogenase  4 acetylthiobutanoyl CoA (ACOAD21f)
   4 Acetylthiobutanoyl CoA + Flavin adenine dinucleotide oxidized + 2 H+ <-> 4 acetylthiobut 2 enoyl CoA + Flavin adenine dinucleotide reduced  (cytosol)
   Genes: k141_173_20

110. 3 hydroxyacyl CoA dehydratase  3 hydroxy 4 acetylthiobutanoyl CoA (ECOAH24)
   4 acetylthiobut 2 enoyl CoA + H2O <-> 3 Hydroxy 4 acetylthiobutanyl CoA  (cytosol)
   Genes: k141_1653_75 or k141_473_94

111. 3 hydroxyacyl CoA dehydrogenase  3 oxo  11Z  octadecenyl CoA (HACD20i)
   3 hydroxy 11Z octadecenyl CoA + Nicotinamide adenine dinucleotide -> 3 oxo 11Z octadecenyl CoA + H+ + Nicotinamide adenine dinucleotide - reduced  (cytosol)
   Genes: k141_473_94

112. Acetyl CoA C acyltransferase  cis hexadec 9 enoyl CoA (KAT20)
   3 oxo 11Z octadecenyl CoA + Coenzyme A -> Acetyl-CoA + Hexadecenoyl-CoA (n-C16:1CoA)  (cytosol)
   Genes: k141_248_34 or k141_473_93

113. 3 hydroxyacyl CoA dehydrogenase  3 oxo  9Z  hexadecenyl CoA (HACD21i)
   S 3 hydroxy 9Z hexadecenyl CoA + Nicotinamide adenine dinucleotide -> 3 oxo 9Z hexadecenyl CoA + H+ + Nicotinamide adenine dinucleotide - reduced  (cytosol)
   Genes: k141_473_94

114. Acetyl CoA C acyltransferase  cis tetradec 7 enoyl CoA (KAT21)
   3 oxo 9Z hexadecenyl CoA + Coenzyme A -> Acetyl-CoA + Tetradecenoyl-CoA (n-C14:1CoA)  (cytosol)
   Genes: k141_248_34 or k141_473_93

115. 3 hydroxyacyl CoA dehydrogenase  3 oxo  7Z  tetradecenyl CoA (HACD22i)
   S 3 hydroxy 7Z tetradecenyl CoA + Nicotinamide adenine dinucleotide -> 3 oxo 7Z tetradecenyl CoA + H+ + Nicotinamide adenine dinucleotide - reduced  (cytosol)
   Genes: k141_473_94

116. Acetyl CoA C acyltransferase  cis dodedec 5 enoyl CoA  C121d5 (KAT22)
   3 oxo 7Z tetradecenyl CoA + Coenzyme A -> Acetyl-CoA + Cis dodedec 5 enoyl CoA  (cytosol)
   Genes: k141_248_34 or k141_473_93

117. 3 hydroxyacyl CoA dehydrogenase  3 oxo  5Z  dodedecenyl CoA (HACD23i)
   S 3 hydroxy 5Z dodedecenyl CoA + Nicotinamide adenine dinucleotide -> 3 oxo 5Z dodedecenyl CoA + H+ + Nicotinamide adenine dinucleotide - reduced  (cytosol)
   Genes: k141_473_94

118. Acetyl CoA C acyltransferase  cis dec 3 enoyl CoA  C101d3 (KAT23)
   3 oxo 5Z dodedecenyl CoA + Coenzyme A -> Acetyl-CoA + 1-decanoyl-CoA  (cytosol)
   Genes: k141_248_34 or k141_473_93

119. Decenyl coa cis trans isomerization  cis dec 3 enoyl CoA (23CTI1)
   1-decanoyl-CoA -> Trans-Dec-2-enoyl-CoA + H+  (cytosol)
   Genes: k141_473_94

120. 3 hydroxyacyl CoA dehydrogenase  3 oxo  9Z  octadecenyl CoA (HACD24i)
   S 3 hydroxy 9Z octadecenyl CoA + Nicotinamide adenine dinucleotide -> 3 oxo 9Z octadecenyl CoA + H+ + Nicotinamide adenine dinucleotide - reduced  (cytosol)
   Genes: k141_473_94

121. Acetyl CoA C acyltransferase  cis hexadec 7 enoyl CoA (KAT24)
   3 oxo 9Z octadecenyl CoA + Coenzyme A -> Acetyl-CoA + Cis hexadec 7 enoyl CoA  (cytosol)
   Genes: k141_248_34 or k141_473_93

122. 3 hydroxyacyl CoA dehydrogenase  3 oxo  7Z  hexadecenyl CoA (HACD25i)
   S 3 hydroxy 7Z hexadecenyl CoA + Nicotinamide adenine dinucleotide -> 3 oxo 7Z hexadecenyl CoA + H+ + Nicotinamide adenine dinucleotide - reduced  (cytosol)
   Genes: k141_473_94

123. Acetyl CoA C acyltransferase  cis tetradec 5 enoyl CoA (KAT25)
   3 oxo 7Z hexadecenyl CoA + Coenzyme A -> Acetyl-CoA + Cis tetradec 5 enoyl CoATetradecenoyl CoA n C141d5CoA  (cytosol)
   Genes: k141_248_34 or k141_473_93

124. 3 hydroxyacyl CoA dehydrogenase  3 oxo  5Z  tetradecenyl CoA (HACD26i)
   3-hydroxy-(5Z)-dodecenoyl-CoA + Nicotinamide adenine dinucleotide -> 3 oxo 5Z tetradecenyl CoA + H+ + Nicotinamide adenine dinucleotide - reduced  (cytosol)
   Genes: k141_473_94

125. Acetyl CoA C acyltransferase  cis dodedec 3 enoyl CoA  C121d3 (KAT26)
   3 oxo 5Z tetradecenyl CoA + Coenzyme A -> Acetyl-CoA + Cis dodedec 3 enoyl CoAdodedecenoyl CoA n C121d3CoA  (cytosol)
   Genes: k141_248_34 or k141_473_93

126. Dodecenyl coa cis trans isomerization  cis dodec 3 enoyl CoA (23CTI2)
   Cis dodedec 3 enoyl CoAdodedecenoyl CoA n C121d3CoA -> Trans-Dodec-2-enoyl-CoA  (cytosol)
   Genes: k141_473_94

127. 3 hydroxyacyl CoA dehydrogenase  3 oxo  6Z  octadecenyl CoA (HACD27i)
   S 3 hydroxy 6Z octadecenyl CoA + Nicotinamide adenine dinucleotide -> 3 oxo 6Z octadecenyl CoA + H+ + Nicotinamide adenine dinucleotide - reduced  (cytosol)
   Genes: k141_473_94

128. Acetyl CoA C acyltransferase  cis hexadec 4 enoyl CoA (KAT27)
   3 oxo 6Z octadecenyl CoA + Coenzyme A -> Acetyl-CoA + Cis hexadec 4 enoyl CoA  (cytosol)
   Genes: k141_248_34 or k141_473_93

129. 3 hydroxyacyl CoA dehydrogenase  3 oxo  4Z  hexadecenyl CoA (HACD28i)
   S 3 hydroxy 4Z hexadecenyl CoA + Nicotinamide adenine dinucleotide -> 3 oxo 4Z hexadecenyl CoA + H+ + Nicotinamide adenine dinucleotide - reduced  (cytosol)
   Genes: k141_473_94

130. Acetyl CoA C acyltransferase  cis tetradec 2 enoyl CoA (KAT28)
   3 oxo 4Z hexadecenyl CoA + Coenzyme A -> Acetyl-CoA + Cis tetradec 2 enoyl CoATetradecenoyl CoA n C141 2Z CoA  (cytosol)
   Genes: k141_248_34 or k141_473_93

131. Cis trans enoyl CoA isomerase  cis tetradec 2 enoyl CoA (CTI1)
   Cis tetradec 2 enoyl CoATetradecenoyl CoA n C141 2Z CoA <-> Trans-Tetradec-2-enoyl-CoA  (cytosol)

132. 3 hydroxyacyl CoA dehydrogenase  3 oxo  9Z 12Z  octadec dienyl CoA (HACD29i)
   S 3 hydroxy 9Z 12Z octadecedienyl CoA + Nicotinamide adenine dinucleotide -> 3 oxo 9Z 12Z octadec dienyl CoA + H+ + Nicotinamide adenine dinucleotide - reduced  (cytosol)
   Genes: k141_473_94

133. Acetyl CoA C acyltransferase  cis cis hexadec 7 10 dienoyl CoA (KAT29)
   3 oxo 9Z 12Z octadec dienyl CoA + Coenzyme A -> Acetyl-CoA + Cis cis hexadec 7 10 dienoyl CoA  (cytosol)
   Genes: k141_248_34 or k141_473_93

134. 3 hydroxyacyl CoA dehydrogenase  3 oxo  7Z 10Z  hexadec dienyl CoA (HACD30i)
   3-hydroxy-(7Z,10Z)-hexadecadienoyl-CoA + Nicotinamide adenine dinucleotide -> 3-oxo-(7Z,10Z)-hexadecadienoyl-CoA + H+ + Nicotinamide adenine dinucleotide - reduced  (cytosol)
   Genes: k141_473_94

135. Acetyl CoA C acyltransferase  cis cis tetradec 5 8 dienoyl CoA (KAT30)
   3-oxo-(7Z,10Z)-hexadecadienoyl-CoA + Coenzyme A -> Acetyl-CoA + Cis cis tetradec 5 8 dienoyl CoA  (cytosol)
   Genes: k141_248_34 or k141_473_93

136. 3 hydroxyacyl CoA dehydrogenase  3 oxo  5Z 8Z  tetradec dienyl CoA (HACD31i)
   S 3 hydroxy 5Z 8Z tetradecedienyl CoA + Nicotinamide adenine dinucleotide -> 3 oxo 5Z 8Z tetradec dienyl CoA + H+ + Nicotinamide adenine dinucleotide - reduced  (cytosol)
   Genes: k141_473_94

137. Acetyl CoA C acyltransferase  cis cis dodedec 3 6 dienoyl CoA (KAT31)
   3 oxo 5Z 8Z tetradec dienyl CoA + Coenzyme A -> Acetyl-CoA + Cis cis dodedec 3 6 dienoyl CoA  (cytosol)
   Genes: k141_248_34 or k141_473_93

138. Cis trans isomerization  cis trans isomerization  3Z 6Z dodec dienoyl CoA (23CTI3)
   Cis cis dodedec 3 6 dienoyl CoA -> Trans cis dodedec 2 6 dienoyl CoA  (cytosol)
   Genes: k141_473_94

139. 3 hydroxyacyl CoA dehydrogenase  3 oxo  6Z  dodedecenyl CoA (HACD32i)
   S 3 hydroxy 6Z dodedecenyl CoA + Nicotinamide adenine dinucleotide -> 3 oxo 6Z dodedecenyl CoA + H+ + Nicotinamide adenine dinucleotide - reduced  (cytosol)
   Genes: k141_473_94

140. Acetyl CoA C acyltransferase  4 cis decenoyl CoA (KAT32)
   3 oxo 6Z dodedecenyl CoA + Coenzyme A -> Acetyl-CoA + 4 cis decenoyl CoA  (cytosol)
   Genes: k141_248_34 or k141_473_93

141. 3 hydroxyacyl CoA dehydrogenase  3 oxo  4Z  decenyl CoA (HACD33i)
   3 Hydroxy 4Z decenoyl CoA + Nicotinamide adenine dinucleotide -> 3 oxo 4Z decenoyl CoA + H+ + Nicotinamide adenine dinucleotide - reduced  (cytosol)
   Genes: k141_473_94

142. Malonyl-CoA Decarboxylase cytoplasmic (MCD), EC 4.1.1.9
   H+ + Malonyl CoA -> Acetyl-CoA + CO2  (cytosol)
   Genes: k141_1470_13 and k141_1865_1

Genes: k141_473_94, k141_302_8, k141_173_20, k141_1653_75, k141_517_9, k141_1156_27, k141_1234_1, k141_1353_70, k141_1696_15, k141_181_7, k141_1849_40, k141_70_1, k141_960_7, k141_1732_21, k141_1792_1, k141_58_1, k141_604_1, k141_1334_3, k141_1862_4, k141_455_55, k141_248_34, k141_473_93, k141_1470_13, k141_1865_1